One subsystem of 264.27 (emmamglass/PATHGENN), a genome-scale metabolic model of Francisella tularensis subsp. novicida: 6 reactions and 6 genes.
The model file names no subsystems; reactions are grouped by the subsystem or pathway that their identifiers have in BiGG, VMH, KEGG or MetaCyc, so a group may be only a fragment of its pathway.
The model names genes by KEGG entries, such as fto:X557_00085. These are probably homologs, not this organism's own genes.

reaction | equation | compartment | EC | gene rule | PMID
ATP:propanoate phosphotransferase | Propionate + ATP <-> Propionyl phosphate + ADP | cytosol | 2.7.2.1, 2.7.2.15 | fto:X557_00085 or achr:C2U31_11105 | -
PTAALT-RXN | Phosphate + Propionyl-CoA <-> CoA + Propionyl phosphate | cytosol | 2.3.1.-, 2.3.1.222, 2.3.1.8 | ftn:FTN_0126 | -
1-Aminocyclopropane-1-Carboxylate Deaminase | 1-Aminocyclopropane-1-carboxylate + H2O <-> 2-Oxobutyrate + NH3 | cytosol | 3.5.99.7, 4.1.99.4- | ftd:AS84_1437 | -
ATP:propanoate adenyltransferase | ATP + Propionate -> Propionyladenylate + PPi | cytosol | 6.2.1.1, 6.2.1.17 | ftn:FTN_0730 | -
Propionyladenylate:Coa Propionyltransferase | CoA + Propionyladenylate <-> AMP + H+ + Propionyl-CoA | cytosol | 6.2.1.1, 6.2.1.17 | ftn:FTN_0730 | -
R02528 | NADPH + H+ + 2-Oxopropanal <-> Acetol + NADP | cytosol | 1.1.1.- | ftn:FTN_0989 | -

Subsystem: Propanoate metabolism